Base excision repair - Methanococcus maripaludis C6
KEGG pathway mmx03410
Organism: Methanococcus maripaludis C6 (Prokaryotes > Archaea > Methanobacteriota > Methanococcus)
Derived from the reference map by orthology, which does not show that the pathway is active here.
Class: Genetic Information Processing > Replication and repair

Genes
- MmarC6_0356: DNA-(apurinic or apyrimidinic site) lyase [K10773; EC 3.2.2.-, 4.2.99.18]
- MmarC6_0960: proliferating cell nuclear antigen PcnA [K04802]
- MmarC6_1360: XPG I domain protein [K04799; EC 3.1.-.-]
- MmarC6_1685: DNA ligase I, ATP-dependent Dnl1 [K10747; EC 6.5.1.1, 6.5.1.6, 6.5.1.7]
- MmarC6_1647: exodeoxyribonuclease III Xth [K01142; EC 3.1.11.2]
- MmarC6_0994: Xylose isomerase domain protein TIM barrel [K01151; EC 3.1.21.2]
- MmarC6_0345: phosphoesterase RecJ domain protein [K07462; EC 3.1.-.-]
- MmarC6_0990: phosphoesterase RecJ domain protein [K07462; EC 3.1.-.-]
